One subsystem of Generated by homology with MetaCyc database (JunGeng/Microbiota-D3), a genome-scale metabolic model of Clostridiales bacterium: 8 reactions and 12 genes.

- ATP + beta-D-fructofuranose 6-phosphate => ADP + beta-D-fructose 1,6-bisphosphate + H+ in the system. 6-phosphofructokinase;6-phosphofructose kinase (EC 2.7.1.11), encoded by WP_008716569.1 or WP_008726537.1.
- beta-D-fructose 1,6-bisphosphate <=> glycerone phosphate + D-glyceraldehyde 3-phosphate in the system. fructose-bisphosphate aldolase;fructose-1,6-bisphosphate aldolase;D-fructose-1,6-bisphosphate D-glyceraldehyde-3-phosphate-lyase (glycerone-phosphate-forming);fructose bisphosphate aldolase;D-fructose 1,6-bisphosphate aldolase (EC 4.1.2.13), encoded by WP_008720067.1.
- D-glyceraldehyde 3-phosphate <=> glycerone phosphate in the system. triose phosphate isomerase;D-glyceraldehyde-3-phosphate aldose-ketose-isomerase;triosephosphate isomerase;triose-phosphate isomerase (EC 5.3.1.1), encoded by WP_008718635.1 or WP_008722651.1 or WP_008722652.1.
- D-glyceraldehyde 3-phosphate + NAD+ + phosphate <=> 3-phospho-D-glyceroyl-phosphate + NADH + H+ in the system. glyceraldehyde-3-phosphate dehydrogenase;NAD-dependent glyceraldehyde-3-phosphate dehydrogenase;NAD+-dependent glyceraldehyde-3-phosphate dehydrogenase;glyceraldehyde 3-phosphate dehydrogenase (EC 1.2.1.12), encoded by WP_008722649.1.
- ATP + 3-phospho-D-glycerate <=> ADP + 3-phospho-D-glyceroyl-phosphate in the system. phosphoglycerate kinase;3-phosphoglycerate kinase (EC 2.7.2.3), encoded by WP_008722651.1.
- 2-phospho-D-glycerate <=> 3-phospho-D-glycerate in the system. 2,3-bisphosphoglycerate-independent phosphoglycerate mutase;2,3-bisphosphoglycerate-dependent phosphoglycerate mutase;cofactor-independent phosphoglycerate mutase (EC 5.4.2.12), encoded by WP_008722654.1 or WP_008725143.1.
- 2-phospho-D-glycerate <=> phosphoenolpyruvate + H2O in the system. enolase;phosphoglycerate enolase;phosphopyruvate hydratase (EC 4.2.1.11), encoded by WP_008717656.1 or WP_040379790.1.
- ADP + phosphoenolpyruvate + H+ => ATP + pyruvate in the system. pyruvate kinase (EC 2.7.1.40), encoded by WP_008719296.1.

Subsystem: glycolysis IV (plant cytosol)